tissueModel_scramble (opencobra/cobratoolbox): Tyrosine metabolism
Organism: Homo sapiens
3 reactions and 4 genes.

reaction | equation | compartment | EC | gene rule | PMID
34DHPLACOX(NADP) | 3-4-Dihydroxyphenylacetate + 2 H+ + NADPH → 3,4-Dihydroxyphenylacetaldehyde + H2O + NADP+ | cytosol | - | (ALDH3B2) or (ALDH3B1) or (ALDH3A1) | -
34DHXMANDACOX(NADP) | 3,4-Dihydroxymandelate + 2 H+ + NADPH → 3,4-Dihydroxymandelaldehyde + H2O + NADP+ | cytosol | - | (ALDH3B1) or (ALDH3B2) | -
3MOX4HOXPGALDOX(NADP) | 3-Methoxy-4-hydroxymandelate + 2 H+ + NADPH → 3-Methoxy-4-hydroxyphenylglycolaldehyde + H2O + NADP+ | cytosol | - | (ALDH3B2) or (ALDH1A3) or (ALDH3B1) or (ALDH3A1) | -